A KEGG organism pathway
Organism: Pseudomonas aeruginosa PAO1-VE2 (Prokaryotes > Bacteria > other Gammaproteobacteria > Pseudomonas)
Derived from the reference map by orthology, which does not show that the pathway is active here.

Reaction sequence 1:
1. Acetyl-[acyl-carrier protein] + Malonyl-[acyl-carrier protein] => Acetoacetyl-[acp]. Acetyl-[acyl-carrier protein] + Malonyl-[acyl-carrier protein] <=> Acetoacetyl-[acp] + CO2 + Acyl-carrier protein (R04355, EC 2.3.1.179, 2.3.1.41). Catalysed by 3-oxoacyl-[acyl-carrier-protein] synthase I: N296_104, N296_1654; 3-oxoacyl-[acyl-carrier-protein] synthase II: fabF (N296_1414), fabF (N296_3070).
2. Acetoacetyl-[acp] <=> (3R)-3-Hydroxybutanoyl-[acyl-carrier protein]. (3R)-3-Hydroxybutanoyl-[acyl-carrier protein] + NADP+ <=> Acetoacetyl-[acp] + NADPH + H+ (R04533, EC 1.1.1.100). Catalysed by 3-oxoacyl-[acyl-carrier protein] reductase: N296_1511, N296_187, fabG (N296_3072), N296_4219, N296_4534, N296_4952, N296_5711.
3. (3R)-3-Hydroxybutanoyl-[acyl-carrier protein] <=> But-2-enoyl-[acyl-carrier protein]. (3R)-3-Hydroxybutanoyl-[acyl-carrier protein] <=> But-2-enoyl-[acyl-carrier protein] + H2O (R04428, EC 4.2.1.59). Catalysed by 3-hydroxyacyl-[acyl-carrier protein] dehydratase / trans-2-decenoyl-[acyl-carrier protein] isomerase: fabA (N296_1655); 3-hydroxyacyl-[acyl-carrier-protein] dehydratase: fabZ (N296_3769).
4. But-2-enoyl-[acyl-carrier protein] <=> Butyryl-[acp]. Butyryl-[acp] + NAD+ <=> But-2-enoyl-[acyl-carrier protein] + NADH + H+ (R04429, EC 1.3.1.9). Catalysed by enoyl-[acyl-carrier protein] reductase I: fabI (N296_1861); enoyl-[acyl-carrier protein] reductase / trans-2-enoyl-CoA reductase (NAD+): N296_3055. Alternatively: Butyryl-[acp] + NADP+ <=> But-2-enoyl-[acyl-carrier protein] + NADPH + H+ (R04430, EC 1.3.1.10). Catalysed by enoyl-[acyl-carrier protein] reductase I: fabI.
5. Butyryl-[acp] + Malonyl-[acyl-carrier protein] => 3-Oxohexanoyl-[acp]. Butyryl-[acp] + Malonyl-[acyl-carrier protein] <=> 3-Oxohexanoyl-[acp] + CO2 + Acyl-carrier protein (R04952, EC 2.3.1.179, 2.3.1.41). Catalysed by 3-oxoacyl-[acyl-carrier-protein] synthase I: N296_104, N296_1654; 3-oxoacyl-[acyl-carrier-protein] synthase II: fabF.
6. 3-Oxohexanoyl-[acp] <=> (3R)-3-Hydroxyhexanoyl-[acyl-carrier protein]. (3R)-3-Hydroxyhexanoyl-[acyl-carrier protein] + NADP+ <=> 3-Oxohexanoyl-[acp] + NADPH + H+ (R04953, EC 1.1.1.100). Catalysed by 3-oxoacyl-[acyl-carrier protein] reductase: N296_1511, N296_187, fabG, N296_4219, N296_4534, N296_4952, N296_5711.
7. (3R)-3-Hydroxyhexanoyl-[acyl-carrier protein] <=> trans-Hex-2-enoyl-[acp]. (3R)-3-Hydroxyhexanoyl-[acyl-carrier protein] <=> trans-Hex-2-enoyl-[acp] + H2O (R04954, EC 4.2.1.59). Catalysed by 3-hydroxyacyl-[acyl-carrier protein] dehydratase / trans-2-decenoyl-[acyl-carrier protein] isomerase: fabA; 3-hydroxyacyl-[acyl-carrier-protein] dehydratase: fabZ.
8. trans-Hex-2-enoyl-[acp] <=> Hexanoyl-[acp]. Hexanoyl-[acp] + NAD+ <=> trans-Hex-2-enoyl-[acp] + NADH + H+ (R04955, EC 1.3.1.9). Catalysed by enoyl-[acyl-carrier protein] reductase I: fabI; enoyl-[acyl-carrier protein] reductase / trans-2-enoyl-CoA reductase (NAD+): N296_3055. Alternatively: Hexanoyl-[acp] + NADP+ <=> trans-Hex-2-enoyl-[acp] + NADPH + H+ (R04956, EC 1.3.1.10). Catalysed by enoyl-[acyl-carrier protein] reductase I: fabI.
9. Hexanoyl-[acp] + Malonyl-[acyl-carrier protein] => 3-Oxooctanoyl-[acp]. Hexanoyl-[acp] + Malonyl-[acyl-carrier protein] <=> 3-Oxooctanoyl-[acp] + CO2 + Acyl-carrier protein (R04957, EC 2.3.1.179, 2.3.1.41). Catalysed by 3-oxoacyl-[acyl-carrier-protein] synthase I: N296_104, N296_1654; 3-oxoacyl-[acyl-carrier-protein] synthase II: fabF.
10. 3-Oxooctanoyl-[acp] <=> (3R)-3-Hydroxyoctanoyl-[acyl-carrier protein]. (3R)-3-Hydroxyoctanoyl-[acyl-carrier protein] + NADP+ <=> 3-Oxooctanoyl-[acp] + NADPH + H+ (R04536, EC 1.1.1.100). Catalysed by 3-oxoacyl-[acyl-carrier protein] reductase: N296_1511, N296_187, fabG, N296_4219, N296_4534, N296_4952, N296_5711.
11. (3R)-3-Hydroxyoctanoyl-[acyl-carrier protein] <=> trans-Oct-2-enoyl-[acp]. (3R)-3-Hydroxyoctanoyl-[acyl-carrier protein] <=> trans-Oct-2-enoyl-[acp] + H2O (R04537, EC 4.2.1.59). Catalysed by 3-hydroxyacyl-[acyl-carrier protein] dehydratase / trans-2-decenoyl-[acyl-carrier protein] isomerase: fabA; 3-hydroxyacyl-[acyl-carrier-protein] dehydratase: fabZ.
12. trans-Oct-2-enoyl-[acp] <=> Octanoyl-[acp]. Octanoyl-[acp] + NAD+ <=> trans-Oct-2-enoyl-[acp] + NADH + H+ (R04958, EC 1.3.1.9). Catalysed by enoyl-[acyl-carrier protein] reductase I: fabI; enoyl-[acyl-carrier protein] reductase / trans-2-enoyl-CoA reductase (NAD+): N296_3055. Alternatively: Octanoyl-[acp] + NADP+ <=> trans-Oct-2-enoyl-[acp] + NADPH + H+ (R04959, EC 1.3.1.10). Catalysed by enoyl-[acyl-carrier protein] reductase I: fabI.
13. Octanoyl-[acp] + Malonyl-[acyl-carrier protein] => 3-Oxodecanoyl-[acp]. Octanoyl-[acp] + Malonyl-[acyl-carrier protein] <=> 3-Oxodecanoyl-[acp] + CO2 + Acyl-carrier protein (R04960, EC 2.3.1.179, 2.3.1.41). Catalysed by 3-oxoacyl-[acyl-carrier-protein] synthase I: N296_104, N296_1654; 3-oxoacyl-[acyl-carrier-protein] synthase II: fabF.
14. 3-Oxodecanoyl-[acp] <=> (3R)-3-Hydroxydecanoyl-[acyl-carrier protein]. (3R)-3-Hydroxydecanoyl-[acyl-carrier protein] + NADP+ <=> 3-Oxodecanoyl-[acp] + NADPH (R04534, EC 1.1.1.100). Catalysed by 3-oxoacyl-[acyl-carrier protein] reductase: N296_1511, N296_187, fabG, N296_4219, N296_4534, N296_4952, N296_5711.
15. (3R)-3-Hydroxydecanoyl-[acyl-carrier protein] <=> trans-Dec-2-enoyl-[acp]. (3R)-3-Hydroxydecanoyl-[acyl-carrier protein] <=> trans-Dec-2-enoyl-[acp] + H2O (R04535, EC 4.2.1.59). Catalysed by 3-hydroxyacyl-[acyl-carrier protein] dehydratase / trans-2-decenoyl-[acyl-carrier protein] isomerase: fabA; 3-hydroxyacyl-[acyl-carrier-protein] dehydratase: fabZ.
16. trans-Dec-2-enoyl-[acp] <=> Decanoyl-[acp]. Decanoyl-[acp] + NAD+ <=> trans-Dec-2-enoyl-[acp] + NADH + H+ (R04961, EC 1.3.1.9). Catalysed by enoyl-[acyl-carrier protein] reductase I: fabI; enoyl-[acyl-carrier protein] reductase / trans-2-enoyl-CoA reductase (NAD+): N296_3055. Alternatively: Decanoyl-[acp] + NADP+ <=> trans-Dec-2-enoyl-[acp] + NADPH + H+ (R04962, EC 1.3.1.10). Catalysed by enoyl-[acyl-carrier protein] reductase I: fabI.
17. Decanoyl-[acp] + Malonyl-[acyl-carrier protein] => 3-Oxododecanoyl-[acp]. Decanoyl-[acp] + Malonyl-[acyl-carrier protein] <=> 3-Oxododecanoyl-[acp] + CO2 + Acyl-carrier protein (R04963, EC 2.3.1.179, 2.3.1.41). Catalysed by 3-oxoacyl-[acyl-carrier-protein] synthase I: N296_104, N296_1654; 3-oxoacyl-[acyl-carrier-protein] synthase II: fabF.
18. 3-Oxododecanoyl-[acp] <=> (3R)-3-Hydroxydodecanoyl-[acyl-carrier protein]. (3R)-3-Hydroxydodecanoyl-[acyl-carrier protein] + NADP+ <=> 3-Oxododecanoyl-[acp] + NADPH + H+ (R04964, EC 1.1.1.100). Catalysed by 3-oxoacyl-[acyl-carrier protein] reductase: N296_1511, N296_187, fabG, N296_4219, N296_4534, N296_4952, N296_5711.
19. (3R)-3-Hydroxydodecanoyl-[acyl-carrier protein] <=> trans-Dodec-2-enoyl-[acp]. (3R)-3-Hydroxydodecanoyl-[acyl-carrier protein] <=> trans-Dodec-2-enoyl-[acp] + H2O (R04965, EC 4.2.1.59). Catalysed by 3-hydroxyacyl-[acyl-carrier protein] dehydratase / trans-2-decenoyl-[acyl-carrier protein] isomerase: fabA; 3-hydroxyacyl-[acyl-carrier-protein] dehydratase: fabZ.
20. trans-Dodec-2-enoyl-[acp] <=> Dodecanoyl-[acyl-carrier protein]. Dodecanoyl-[acyl-carrier protein] + NAD+ <=> trans-Dodec-2-enoyl-[acp] + NADH + H+ (R04724, EC 1.3.1.9). Catalysed by enoyl-[acyl-carrier protein] reductase I: fabI; enoyl-[acyl-carrier protein] reductase / trans-2-enoyl-CoA reductase (NAD+): N296_3055. Alternatively: Dodecanoyl-[acyl-carrier protein] + NADP+ <=> trans-Dodec-2-enoyl-[acp] + NADPH + H+ (R04725, EC 1.3.1.10). Catalysed by enoyl-[acyl-carrier protein] reductase I: fabI.
21. Dodecanoyl-[acyl-carrier protein] + Malonyl-[acyl-carrier protein] => 3-Oxotetradecanoyl-[acp]. Dodecanoyl-[acyl-carrier protein] + Malonyl-[acyl-carrier protein] <=> 3-Oxotetradecanoyl-[acp] + CO2 + Acyl-carrier protein (R04726, EC 2.3.1.179, 2.3.1.41). Catalysed by 3-oxoacyl-[acyl-carrier-protein] synthase I: N296_104, N296_1654; 3-oxoacyl-[acyl-carrier-protein] synthase II: fabF.
22. 3-Oxotetradecanoyl-[acp] <=> (3R)-3-Hydroxytetradecanoyl-[acyl-carrier protein]. (3R)-3-Hydroxytetradecanoyl-[acyl-carrier protein] + NADP+ <=> 3-Oxotetradecanoyl-[acp] + NADPH + H+ (R04566, EC 1.1.1.100). Catalysed by 3-oxoacyl-[acyl-carrier protein] reductase: N296_1511, N296_187, fabG, N296_4219, N296_4534, N296_4952, N296_5711.
23. (3R)-3-Hydroxytetradecanoyl-[acyl-carrier protein] <=> trans-Tetradec-2-enoyl-[acp]. (3R)-3-Hydroxytetradecanoyl-[acyl-carrier protein] <=> trans-Tetradec-2-enoyl-[acp] + H2O (R04568, EC 4.2.1.59). Catalysed by 3-hydroxyacyl-[acyl-carrier protein] dehydratase / trans-2-decenoyl-[acyl-carrier protein] isomerase: fabA; 3-hydroxyacyl-[acyl-carrier-protein] dehydratase: fabZ.
24. trans-Tetradec-2-enoyl-[acp] <=> Tetradecanoyl-[acp]. Tetradecanoyl-[acp] + NAD+ <=> trans-Tetradec-2-enoyl-[acp] + NADH + H+ (R04966, EC 1.3.1.9). Catalysed by enoyl-[acyl-carrier protein] reductase I: fabI; enoyl-[acyl-carrier protein] reductase / trans-2-enoyl-CoA reductase (NAD+): N296_3055. Alternatively: Tetradecanoyl-[acp] + NADP+ <=> trans-Tetradec-2-enoyl-[acp] + NADPH + H+ (R04967, EC 1.3.1.10). Catalysed by enoyl-[acyl-carrier protein] reductase I: fabI.
25. Tetradecanoyl-[acp] + Malonyl-[acyl-carrier protein] => 3-Oxohexadecanoyl-[acp]. Tetradecanoyl-[acp] + Malonyl-[acyl-carrier protein] <=> 3-Oxohexadecanoyl-[acp] + CO2 + Acyl-carrier protein (R04968, EC 2.3.1.179, 2.3.1.41). Catalysed by 3-oxoacyl-[acyl-carrier-protein] synthase I: N296_104, N296_1654; 3-oxoacyl-[acyl-carrier-protein] synthase II: fabF.
26. 3-Oxohexadecanoyl-[acp] <=> (3R)-3-Hydroxypalmitoyl-[acyl-carrier protein]. (3R)-3-Hydroxypalmitoyl-[acyl-carrier protein] + NADP+ <=> 3-Oxohexadecanoyl-[acp] + NADPH + H+ (R04543, EC 1.1.1.100). Catalysed by 3-oxoacyl-[acyl-carrier protein] reductase: N296_1511, N296_187, fabG, N296_4219, N296_4534, N296_4952, N296_5711.
27. (3R)-3-Hydroxypalmitoyl-[acyl-carrier protein] <=> trans-Hexadec-2-enoyl-[acp]. (3R)-3-Hydroxypalmitoyl-[acyl-carrier protein] <=> trans-Hexadec-2-enoyl-[acp] + H2O (R04544, EC 4.2.1.59). Catalysed by 3-hydroxyacyl-[acyl-carrier protein] dehydratase / trans-2-decenoyl-[acyl-carrier protein] isomerase: fabA; 3-hydroxyacyl-[acyl-carrier-protein] dehydratase: fabZ.
28. trans-Hexadec-2-enoyl-[acp] <=> Hexadecanoyl-[acp]. Hexadecanoyl-[acp] + NAD+ <=> trans-Hexadec-2-enoyl-[acp] + NADH + H+ (R04969, EC 1.3.1.9). Catalysed by enoyl-[acyl-carrier protein] reductase I: fabI; enoyl-[acyl-carrier protein] reductase / trans-2-enoyl-CoA reductase (NAD+): N296_3055. Alternatively: Hexadecanoyl-[acp] + NADP+ <=> trans-Hexadec-2-enoyl-[acp] + NADPH + H+ (R04970, EC 1.3.1.10). Catalysed by enoyl-[acyl-carrier protein] reductase I: fabI.

Reaction sequence 2 (genes listed for only part of it):
1. Acetyl-CoA <=> Malonyl-CoA. ATP + Acetyl-CoA + HCO3- <=> ADP + Orthophosphate + Malonyl-CoA (R00742, EC 6.4.1.2). Catalysed by acetyl-CoA carboxylase, biotin carboxylase subunit: accC (N296_5018), accC (N296_506); acetyl-CoA carboxylase carboxyl transferase subunit alpha: accA (N296_3763); acetyl-CoA carboxylase carboxyl transferase subunit beta: accD (N296_3221); acetyl-CoA carboxylase biotin carboxyl carrier protein: accB (N296_5017), N296_505.
2. Malonyl-CoA => Malonyl-[acyl-carrier protein]. Malonyl-CoA + Acyl-carrier protein <=> CoA + Malonyl-[acyl-carrier protein] (R01626, EC 2.3.1.39). Catalysed by [acyl-carrier-protein] S-malonyltransferase: fabD (N296_3073).
3. From the substrate of step 1: Acetyl-CoA => Acetyl-[acyl-carrier protein]. Reaction R01624. No gene is listed for this step.
4. Acetyl-[acyl-carrier protein] + Malonyl-[acyl-carrier protein] => Acetoacetyl-[acp]. Reaction R04355 (N296_104, N296_1654, fabF), as in step 1 of reaction sequence 1.
* Alternative to steps 3-4: Acetyl-CoA + Malonyl-[acyl-carrier protein] => Acetoacetyl-[acp]. Acetyl-CoA + Malonyl-[acyl-carrier protein] <=> Acetoacetyl-[acp] + CoA + CO2 (R10707, EC 2.3.1.180). Catalysed by 3-oxoacyl-[acyl-carrier-protein] synthase III: fabH (N296_3452); acetoacetyl-[acyl-carrier protein] synthase: N296_5351.

Further reactions:
* Hexadecanoic acid => Palmitoyl-CoA. ATP + Hexadecanoic acid + CoA <=> AMP + Palmitoyl-CoA + Diphosphate (R01280, EC 6.2.1.3). Catalysed by long-chain-fatty-acid---CoA ligase: N296_1662, N296_3415, N296_3416.
* Acyl-[acyl-carrier protein] + Malonyl-[acyl-carrier protein] => 3-Oxoacyl-[acyl-carrier protein]. Acyl-[acyl-carrier protein] + Malonyl-[acyl-carrier protein] <=> 3-Oxoacyl-[acyl-carrier protein] + CO2 + Acyl-carrier protein (R02768, EC 2.3.1.179, 2.3.1.41). Catalysed by 3-oxoacyl-[acyl-carrier-protein] synthase I: N296_104, N296_1654; 3-oxoacyl-[acyl-carrier-protein] synthase II: fabF.
* 3-Oxoacyl-[acyl-carrier protein] <=> (3R)-3-Hydroxyacyl-[acyl-carrier protein]. (3R)-3-Hydroxyacyl-[acyl-carrier protein] + NADP+ <=> 3-Oxoacyl-[acyl-carrier protein] + NADPH + H+ (R02767, EC 1.1.1.100). Catalysed by 3-oxoacyl-[acyl-carrier protein] reductase: N296_1511, N296_187, fabG, N296_4219, N296_4534, N296_4952, N296_5711.
* (3R)-3-Hydroxyacyl-[acyl-carrier protein] <=> trans-2,3-Dehydroacyl-[acyl-carrier protein]. (3R)-3-Hydroxyacyl-[acyl-carrier protein] <=> trans-2,3-Dehydroacyl-[acyl-carrier protein] + H2O (R10208, EC 4.2.1.59). Catalysed by 3-hydroxyacyl-[acyl-carrier protein] dehydratase / trans-2-decenoyl-[acyl-carrier protein] isomerase: fabA; 3-hydroxyacyl-[acyl-carrier-protein] dehydratase: fabZ.
* trans-2,3-Dehydroacyl-[acyl-carrier protein] <=> Acyl-[acyl-carrier protein]. Acyl-[acyl-carrier protein] + NAD+ <=> trans-2,3-Dehydroacyl-[acyl-carrier protein] + NADH + H+ (R01403, EC 1.3.1.9). Catalysed by enoyl-[acyl-carrier protein] reductase I: fabI; enoyl-[acyl-carrier protein] reductase / trans-2-enoyl-CoA reductase (NAD+): N296_3055.
* trans-2,3-Dehydroacyl-[acyl-carrier protein] <=> Acyl-[acyl-carrier protein]. Acyl-[acyl-carrier protein] + NADP+ <=> trans-2,3-Dehydroacyl-[acyl-carrier protein] + NADPH + H+ (R01404, EC 1.3.1.10). Catalysed by enoyl-[acyl-carrier protein] reductase I: fabI.
* Hexadecanoyl-[acp] + Malonyl-[acyl-carrier protein] => 3-Oxostearoyl-[acp]. Hexadecanoyl-[acp] + Malonyl-[acyl-carrier protein] <=> 3-Oxostearoyl-[acp] + Acyl-carrier protein + CO2 (R07762, EC 2.3.1.179, 2.3.1.41). Catalysed by 3-oxoacyl-[acyl-carrier-protein] synthase I: N296_104, N296_1654; 3-oxoacyl-[acyl-carrier-protein] synthase II: fabF.
* 3-Oxostearoyl-[acp] <=> (3R)-3-Hydroxyoctadecanoyl-[acyl-carrier protein]. 3-Oxostearoyl-[acp] + NADPH + H+ <=> (3R)-3-Hydroxyoctadecanoyl-[acyl-carrier protein] + NADP+ (R07763, EC 1.1.1.100). Catalysed by 3-oxoacyl-[acyl-carrier protein] reductase: N296_1511, N296_187, fabG, N296_4219, N296_4534, N296_4952, N296_5711.
* (3R)-3-Hydroxyoctadecanoyl-[acyl-carrier protein] <=> (2E)-Octadecenoyl-[acp]. (3R)-3-Hydroxyoctadecanoyl-[acyl-carrier protein] <=> (2E)-Octadecenoyl-[acp] + H2O (R07764, EC 2.3.1.-, 4.2.1.-). Catalysed by 3-hydroxyacyl-[acyl-carrier-protein] dehydratase: fabZ.
* (2E)-Octadecenoyl-[acp] <=> Octadecanoyl-[acyl-carrier protein]. (2E)-Octadecenoyl-[acp] + NADH + H+ <=> Octadecanoyl-[acyl-carrier protein] + NAD+ (R07765, EC 1.3.1.9). Catalysed by enoyl-[acyl-carrier protein] reductase I: fabI.
* trans-Dec-2-enoyl-[acp] <=> cis-Dec-3-enoyl-[acp] (R07639, EC 5.3.3.14). Catalysed by 3-hydroxyacyl-[acyl-carrier protein] dehydratase / trans-2-decenoyl-[acyl-carrier protein] isomerase: fabA.
* Long-chain fatty acid => Long-chain acyl-CoA. ATP + Long-chain fatty acid + CoA <=> AMP + Diphosphate + Long-chain acyl-CoA (R00390, EC 6.2.1.3). Catalysed by long-chain-fatty-acid---CoA ligase: N296_1662, N296_3415, N296_3416.

Other genes on the map:
* acpP (N296_1928): acyl carrier protein [K02078]
* acpP (N296_3071): acyl carrier protein [K02078]
* N296_3453: phosphopantetheine attachment site family protein [K02078]

This pathway is Fatty acid biosynthesis - Pseudomonas aeruginosa PAO1-VE2.
KEGG pathway paei00061
Class: Metabolism > Lipid metabolism

Modules complete in this genome:
* beta-Oxidation, acyl-CoA synthesis (M00086)
* Fatty acid biosynthesis, initiation (M00082)
* Fatty acid biosynthesis, elongation (M00083)
